Pyrimidine metabolism in Campylobacter jejuni subsp. jejuni str. RM3420
Subsystem of 1340842.3 (emmamglass/PATHGENN), a genome-scale metabolic model of Campylobacter jejuni subsp. jejuni str. RM3420. It holds 33 reactions and 28 genes.
The model file names no subsystems; reactions are grouped by the subsystem or pathway that their identifiers have in BiGG, VMH, KEGG or MetaCyc, so a group may be only a fragment of its pathway.
The model names genes by KEGG entries, such as cjj:CJJ81176_0305. These are probably homologs, not this organism's own genes.

1. CARBPSYN-RXN (rxn38060_c), EC 6.3.5.5
   L-Glutamine + H2CO3 + H2O + 2 ATP => Phosphate + L-Glutamate + Carbamoylphosphate + 2 ADP + 2 H+  (cytosol)
   Genes: cje:Cj1494c or cjj:CJJ81176_0305 or haxi:HAALTHF_04080n

2. ASPCARBTRANS-RXN (rxn35448_c), EC 2.1.3.2
   L-Aspartate + Carbamoylphosphate => N-Carbamoyl-L-aspartate + Phosphate + H+  (cytosol)
   Genes: cju:C8J_1039

3. Dihydroorotase (rxn35449_c), EC 3.5.2.3
   H+ + N-Carbamoyl-L-aspartate <=> S-Dihydroorotate + H2O  (cytosol)
   Genes: cjj:CJJ81176_1210 or cjj:CJJ81176_0286

4. (S)-dihydroorotate:quinone oxidoreductase (rxn31423_c), EC 1.3.5.2
   S-Dihydroorotate + Chinone <=> Orotate + Quinol  (cytosol)
   Genes: cju:C8J_0755

5. OPRT (rxn38243_c), EC 2.4.2.10
   PPi + H+ + Orotidylic acid <=> PRPP + Orotate  (cytosol)
   Genes: cjn:ICDCCJ07001_217

6. UMP diphosphorylase (rxn29942_c), EC 2.4.2.9
   Uracil + PRPP => PPi + H+ + UMP  (cytosol)
   Genes: cjj:CJJ81176_1303

7. Rxnqt-4150 (rxn31059_c), EC 3.1.3.5
   H2O + UMP => Uridine + Phosphate  (cytosol)
   Genes: cje:Cj0293

8. Ump Kinase (rxn32095_c), EC 2.7.4.14, 2.7.4.22, 2.7.4.4
   ATP + H+ + UMP <=> ADP + UDP  (cytosol)
   Genes: cjj:CJJ81176_1290

9. P1,P4-Bis(5'-Uridyl)-Tetraphosphate Uridylohydrolase (rxn00714_c), EC 3.6.1.17
   UppppU + H2O => UTP + UMP + H+  (cytosol)
   Genes: nox:C5F49_07400

10. CTP aminohydrolase (rxn00407_c), EC 3.5.4.13
   H2O + CTP + H+ <=> NH3 + UTP  (cytosol)
   Genes: cjj:CJJ81176_1309

11. CTP synthase (rxn33242_c), EC 6.3.4.2
   H2O + ATP + L-Glutamine + UTP => ADP + Phosphate + L-Glutamate + CTP + 2 H+  (cytosol)
   Genes: cjm:CJM1_0025 or hhm:BN341_18130

12. ATP:CDP phosphotransferase (rxn32981_c), EC 2.7.4.6
   ATP + CDP <=> ADP + CTP  (cytosol)
   Genes: cju:C8J_0309

13. Utp:Ammonia Ligase (Adp-Forming) (rxn32058_c), EC 6.3.4.2
   ATP + NH3 + UTP => ADP + Phosphate + CTP + 2 H+  (cytosol)
   Genes: cjm:CJM1_0025 or hhm:BN341_18130

14. ATP:UDP phosphotransferase (rxn33550_c), EC 2.7.4.6
   ATP + UDP <=> ADP + UTP  (cytosol)
   Genes: cju:C8J_0309

15. 3-Hydroxypropionate:Nadp+ Oxidoreductase (rxn16149_c), EC 1.1.1.-, 1.1.1.298
   Hydracrylic acid + NADP <=> 3-Oxopropanoate + NADPH + H+  (cytosol)
   Genes: cjn:ICDCCJ07001_802

16. 5'-Nucleotidase (Dcmp) (rxn29952_c), EC 3.1.3.-, 3.1.3.5
   dCMP + H2O => Deoxycytidine + Phosphate  (cytosol)
   Genes: cje:Cj0293 or fsa:C5Q98_00870

17. Cytidine-5'-Monophosphate Phosphohydrolase (rxn32982_c), EC 3.1.3.5, 3.1.3.91
   CMP + H2O => Cytidine + Phosphate  (cytosol)
   Genes: cje:Cj0293

18. Cytidine-5'-Monophosphate Phosphoribohydrolase (rxn15049_c), EC 3.2.2.10
   H2O + CMP <=> Cytosine + alpha-D-Ribose 5-phosphate  (cytosol)
   Genes: gni:GNIT_2476

19. Atp:2'-Deoxy-5-Hydroxymethylcytidine-5'-Diphosphate Phosphotransferase (rxn00107_c), EC 2.7.4.6
   2'-Deoxy-5-hydroxymethylcytidine-5'-diphosphate + ATP <=> 2'-Deoxy-5-hydroxymethylcytidine-5'-triphosphate + ADP  (cytosol)
   Genes: cju:C8J_0309

20. ODCase (rxn38244_c), EC 4.1.1.23
   Orotidylic acid + H+ => CO2 + UMP  (cytosol)
   Genes: cjj:CJJ81176_0404

21. Thioredoxin Reductase (Nadph) (rxn32758_c), EC 1.6.4.5, 1.8.1.9
   trdox + NADPH + H+ <=> trdrd + NADP  (cytosol)
   Genes: tsm:ASU32_13775 or cjj:CJJ81176_0182 or cje:Cj0559

22. 2'-Deoxyuridine 5'-diphosphate:oxidized-thioredoxin (rxn30431_c), EC 1.17.4.1
   UDP + trdrd <=> dUDP + H2O + trdox  (cytosol)
   Genes: cjs:CJS3_0024 or cje:Cj0231c

23. Dudp Phosphotransferase (rxn33340_c), EC 2.7.4.6
   ATP + dUDP <=> ADP + dUTP  (cytosol)
   Genes: cju:C8J_0309

24. Dutp Pyrophosphatase (rxn32257_c), EC 3.6.1.19, 3.6.1.23
   dUTP + H2O => dUMP + PPi + 2 H+  (cytosol)
   Genes: cje:Cj1374c

25. 5'-Nucleotidase (Dump) (rxn29956_c), EC 3.1.3.5
   H2O + dUMP => Deoxyuridine + Phosphate  (cytosol)
   Genes: cje:Cj0293 or fsa:C5Q98_00870

26. 5,10-Methylenetetrahydrofolate,Nadph:Dump C-Methyltransferase (rxn04464_c), EC 2.1.1.148
   5-10-Methylenetetrahydrofolate + dUMP + FADH2 <=> FAD + Tetrahydrofolate + dTMP  (cytosol)
   Genes: cje:Cj0026c

27. 5'-nucleotidase (dTMP) (rxn29955_c), EC 3.1.3.35, 3.1.3.5
   dTMP + H2O => Thymidine + Phosphate  (cytosol)
   Genes: cje:Cj0293 or fsa:C5Q98_00870

28. Thymidylate Kinase (rxn33672_c), EC 2.7.4.12, 2.7.4.13, 2.7.4.9
   ATP + H+ + dTMP <=> ADP + dTDP  (cytosol)
   Genes: cjj:CJJ81176_0787

29. Dtdp Phosphotransferase (rxn32898_c), EC 2.7.4.6
   dTDP + ATP <=> TTP + ADP  (cytosol)
   Genes: cju:C8J_0309

30. ATP:dUMP phosphotransferase (rxn30447_c), EC 2.7.4.4, 2.7.4.9
   ATP + H+ + dUMP <=> ADP + dUDP  (cytosol)
   Genes: cjj:CJJ81176_0787

31. Dctp Deaminase (rxn32567_c), EC 3.5.4.13
   dCTP + H2O + H+ <=> NH3 + dUTP  (cytosol)
   Genes: cjj:CJJ81176_1309

32. 2'-Deoxycytidine diphosphate:oxidized-thioredoxin 2'-oxidoreductase (rxn30430_c), EC 1.17.4.1
   CDP + trdrd <=> dCDP + H2O + trdox  (cytosol)
   Genes: cjs:CJS3_0024 or cje:Cj0231c

33. Dcdp Phosphotransferase (rxn32308_c), EC 2.7.4.6
   ATP + dCDP <=> ADP + dCTP  (cytosol)
   Genes: cju:C8J_0309